One subsystem of Latilactobacillus_curvatus_ELA214002_testmultiplegenomes (TheMEMOLab/SalmonMicrobialGenomeAtlas_SMGA), a genome-scale metabolic model of Latilactobacillus curvatus: 99 reactions and 14 genes.

- Acetyl-CoA + H2O + 2,3,4,5-Tetrahydrodipicolinate ⇌ N Acetyl L 2 amino 6 oxopimelate + CoA in the cytosol. apolipoprotein N acyl transferase, encoded by Latilactobacillus_curvatus_ELA214002__testmultiplegenomes.RAST.CDS.1745.
- 1,2-Diacyl-sn-glycerol (didodecanoyl, n-C12:0) + ATP → ADP + H+ + 1,2-didodecanoyl-sn-glycerol 3-phosphate in the cytosol. diacylglycerol kinase (n-C12:0), encoded by Latilactobacillus_curvatus_ELA214002__testmultiplegenomes.RAST.CDS.1714.
- CTP + H+ + 1,2-didodecanoyl-sn-glycerol 3-phosphate → CDP-1,2-didodecanoylglycerol + Diphosphate in the cytosol. CDP-diacylglycerol synthetase (n-C12:0) (EC 2.7.7.41), encoded by Latilactobacillus_curvatus_ELA214002__testmultiplegenomes.RAST.CDS.1458.
- CDP-1,2-didodecanoylglycerol + Glycerol 3-phosphate → CMP + H+ + Phosphatidylglycerophosphate (didodecanoyl, n-C12:0) in the cytosol. Phosphatidylglycerol synthase (n-C12:0) (EC 2.7.8.5), encoded by Latilactobacillus_curvatus_ELA214002__testmultiplegenomes.RAST.CDS.421.
- 1,2-Diacyl-sn-glycerol (ditetradecanoyl, n-C14:0) + ATP → ADP + H+ + 1,2-ditetradecanoyl-sn-glycerol 3-phosphate in the cytosol. diacylglycerol kinase (n-C14:0), encoded by Latilactobacillus_curvatus_ELA214002__testmultiplegenomes.RAST.CDS.1714.
- CTP + H+ + 1,2-ditetradecanoyl-sn-glycerol 3-phosphate → CDP-1,2-ditetradecanoylglycerol + Diphosphate in the cytosol. CDP-diacylglycerol synthetase (n-C14:0) (EC 2.7.7.41), encoded by Latilactobacillus_curvatus_ELA214002__testmultiplegenomes.RAST.CDS.1458.
- CDP-1,2-ditetradecanoylglycerol + Glycerol 3-phosphate → CMP + H+ + Phosphatidylglycerophosphate (ditetradecanoyl, n-C14:0) in the cytosol. Phosphatidylglycerol synthase (n-C14:0), encoded by Latilactobacillus_curvatus_ELA214002__testmultiplegenomes.RAST.CDS.421.
- 1,2-Diacyl-sn-glycerol (ditetradec-7-enoyl, n-C14:1) + ATP → ADP + H+ + 1,2-ditetradec-7-enoyl-sn-glycerol 3-phosphate in the cytosol. diacylglycerol kinase (n-C14:1), encoded by Latilactobacillus_curvatus_ELA214002__testmultiplegenomes.RAST.CDS.1714.
- CTP + H+ + 1,2-ditetradec-7-enoyl-sn-glycerol 3-phosphate → CDP-1,2-ditetradec-7-enoylglycerol + Diphosphate in the cytosol. CDP-diacylglycerol synthetase (n-C14:1) (EC 2.7.7.41), encoded by Latilactobacillus_curvatus_ELA214002__testmultiplegenomes.RAST.CDS.1458.
- CDP-1,2-ditetradec-7-enoylglycerol + Glycerol 3-phosphate → CMP + H+ + Phosphatidylglycerophosphate (ditetradec-7-enoyl, n-C14:1) in the cytosol. Phosphatidylglycerol synthase (n-C14:1), encoded by Latilactobacillus_curvatus_ELA214002__testmultiplegenomes.RAST.CDS.421.
- 1,2-Diacyl-sn-glycerol (dihexadecanoyl, n-C16:0) + ATP → ADP + H+ + 1,2-dihexadecanoyl-sn-glycerol 3-phosphate in the cytosol. diacylglycerol kinase (n-C16:0) (EC 2.7.1.107), encoded by Latilactobacillus_curvatus_ELA214002__testmultiplegenomes.RAST.CDS.1714.
- CTP + H+ + 1,2-dihexadecanoyl-sn-glycerol 3-phosphate → CDP-1,2-dihexadecanoylglycerol + Diphosphate in the cytosol. CDP-diacylglycerol synthetase (n-C16:0) (EC 2.7.7.41), encoded by Latilactobacillus_curvatus_ELA214002__testmultiplegenomes.RAST.CDS.1458.
- CDP-1,2-dihexadecanoylglycerol + Glycerol 3-phosphate → CMP + H+ + Phosphatidylglycerophosphate (dihexadecanoyl, n-C16:0) in the cytosol. Phosphatidylglycerol synthase (n-C16:0) (EC 2.7.8.5), encoded by Latilactobacillus_curvatus_ELA214002__testmultiplegenomes.RAST.CDS.421.
- 1,2-Diacyl-sn-glycerol (dihexadec-9-enoyl, n-C16:1) + ATP → ADP + H+ + 1,2-dihexadec-9-enoyl-sn-glycerol 3-phosphate in the cytosol. diacylglycerol kinase (n-C16:1), encoded by Latilactobacillus_curvatus_ELA214002__testmultiplegenomes.RAST.CDS.1714.
- CTP + H+ + 1,2-dihexadec-9-enoyl-sn-glycerol 3-phosphate → CDP-1,2-dihexadec-9-enoylglycerol + Diphosphate in the cytosol. CDP-diacylglycerol synthetase (n-C16:1) (EC 2.7.7.41), encoded by Latilactobacillus_curvatus_ELA214002__testmultiplegenomes.RAST.CDS.1458.
- CDP-1,2-dihexadec-9-enoylglycerol + Glycerol 3-phosphate → CMP + H+ + Phosphatidylglycerophosphate (dihexadec-9-enoyl, n-C16:1) in the cytosol. Phosphatidylglycerol synthase (n-C16:1) (EC 2.7.8.5), encoded by Latilactobacillus_curvatus_ELA214002__testmultiplegenomes.RAST.CDS.421.
- 1,2-Diacyl-sn-glycerol (dioctadecanoyl, n-C18:0) + ATP → ADP + H+ + 1,2-dioctadecanoyl-sn-glycerol 3-phosphate in the cytosol. diacylglycerol kinase (n-C18:0), encoded by Latilactobacillus_curvatus_ELA214002__testmultiplegenomes.RAST.CDS.1714.
- CTP + H+ + 1,2-dioctadecanoyl-sn-glycerol 3-phosphate → CDP-1,2-dioctadecanoylglycerol + Diphosphate in the cytosol. CDP-diacylglycerol synthetase (n-C18:0) (EC 2.7.7.41), encoded by Latilactobacillus_curvatus_ELA214002__testmultiplegenomes.RAST.CDS.1458.
- CDP-1,2-dioctadecanoylglycerol + Glycerol 3-phosphate → CMP + H+ + Phosphatidylglycerophosphate (dioctadecanoyl, n-C18:0) in the cytosol. Phosphatidylglycerol synthase (n-C18:0) (EC 2.7.8.5), encoded by Latilactobacillus_curvatus_ELA214002__testmultiplegenomes.RAST.CDS.421.
- H2O + Phosphatidylglycerophosphate (dioctadecanoyl, n-C18:0) → Phosphatidylglycerol (dioctadecanoyl, n-C18:0) + phosphate in the cytosol. phosphatidylglycerol phosphate phosphatase (n-C18:0) (EC 3.1.3.27), no gene assigned.
- 2 Phosphatidylglycerol (dioctadecanoyl, n-C18:0) ⇌ cardiolipin (tetraoctadecanoyl, n-C18:0) + Glycerol in the cytosol. stearoyl-cardiolipin synthase, no gene assigned.
- ATP + Glycerol → ADP + Glycerol 3-phosphate + H+ in the cytosol. Glycerol Kinase (EC 2.7.1.30), encoded by Latilactobacillus_curvatus_ELA214002__testmultiplegenomes.RAST.CDS.448.
- Dodecanoyl-ACP (n-C12:0ACP) + Glycerol 3-phosphate → 1-acyl-sn-glycerol 3-phosphate(2-) + acyl carrier protein in the cytosol. glycerol-3-phosphate acyltransferase (C12:0) (EC 2.3.1.15), encoded by Latilactobacillus_curvatus_ELA214002__testmultiplegenomes.RAST.CDS.497.
- 1-acyl-sn-glycerol 3-phosphate(2-) + H2O → laurate + Glycerol 3-phosphate + H+ in the cytosol. Lysophospholipase L1 (2-acylglycerophosphotidate, n-C12:0), encoded by Latilactobacillus_curvatus_ELA214002__testmultiplegenomes.RAST.CDS.1825 or Latilactobacillus_curvatus_ELA214002__testmultiplegenomes.RAST.CDS.1824.
- Glycerol 3-phosphate + cis-tetradec-7-enoyl-[acyl-carrier protein] (n-C14:1) → 1-tetradec-7-enoyl-sn-glycerol 3-phosphate + acyl carrier protein in the cytosol. glycerol-3-phosphate acyltransferase (C14:1) (EC 2.3.1.15), encoded by Latilactobacillus_curvatus_ELA214002__testmultiplegenomes.RAST.CDS.497.
- 1-tetradec-7-enoyl-sn-glycerol 3-phosphate + H2O → Glycerol 3-phosphate + H+ + tetradecenoate (n-C14:1) in the cytosol. Lysophospholipase L1 (2-acylglycerophosphotidate, n-C14:1), encoded by Latilactobacillus_curvatus_ELA214002__testmultiplegenomes.RAST.CDS.1825 or Latilactobacillus_curvatus_ELA214002__testmultiplegenomes.RAST.CDS.1824.
- Glycerol 3-phosphate + Palmitoyl-ACP (n-C16:0ACP) → 1-hexadecanoyl-sn-glycerol 3-phosphate + acyl carrier protein in the cytosol. glycerol-3-phosphate acyltransferase (C16:0) (EC 2.3.1.15), encoded by Latilactobacillus_curvatus_ELA214002__testmultiplegenomes.RAST.CDS.497.
- 1-hexadecanoyl-sn-glycerol 3-phosphate + H2O → Glycerol 3-phosphate + H+ + Hexadecanoate (n-C16:0) in the cytosol. Lysophospholipase L1 (2-acylglycerophosphotidate, n-C16:0), encoded by Latilactobacillus_curvatus_ELA214002__testmultiplegenomes.RAST.CDS.1825 or Latilactobacillus_curvatus_ELA214002__testmultiplegenomes.RAST.CDS.1824.
- Glycerol 3-phosphate + NAD+ ⇌ Dihydroxyacetone phosphate + H+ + NADH in the cytosol. Glycerol-3-Phosphate Dehydrogenase (NAD) (EC 1.1.1.8, 1.1.1.94), encoded by Latilactobacillus_curvatus_ELA214002__testmultiplegenomes.RAST.CDS.390.
- Glycerol 3-phosphate + NADP+ → Dihydroxyacetone phosphate + H+ + NADPH in the cytosol. glycerol-3-phosphate dehydrogenase (NADP) (EC 1.1.1.94), encoded by Latilactobacillus_curvatus_ELA214002__testmultiplegenomes.RAST.CDS.390.
- Glycerol 3-phosphate + Ubiquinone-8 → Dihydroxyacetone phosphate + Ubiquinol-8 in the cytosol. glycerol-3-phosphate dehydrogenase (ubiquinone-8), encoded by Latilactobacillus_curvatus_ELA214002__testmultiplegenomes.RAST.CDS.449.
- Glycerol 3-phosphate + Menaquinone 8 → Dihydroxyacetone phosphate + Menaquinol 8 in the cytosol. glycerol-3-phosphate dehydrogenase (menaquinone-8), encoded by Latilactobacillus_curvatus_ELA214002__testmultiplegenomes.RAST.CDS.449.
- 2-Demethylmenaquinone 8 + Glycerol 3-phosphate → 2-Demethylmenaquinol 8 + Dihydroxyacetone phosphate in the cytosol. glycerol-3-phosphate dehydrogenase (demethylmenaquinone-8) (EC 1.1.99.5), encoded by Latilactobacillus_curvatus_ELA214002__testmultiplegenomes.RAST.CDS.449.
- FAD + Glycerol 3-phosphate → Dihydroxyacetone phosphate + FADH2 in the cytosol. glycerol 3 phosphate dehydrogenase FAD, encoded by Latilactobacillus_curvatus_ELA214002__testmultiplegenomes.RAST.CDS.449.
- CDP-1,2-dioctadec-11-enoylglycerol + Glycerol 3-phosphate → CMP + H+ + Phosphatidylglycerophosphate (dioctadec-11-enoyl, n-C18:1) in the cytosol. Phosphatidylglycerol synthase (n-C18:1) (EC 2.7.8.5), encoded by Latilactobacillus_curvatus_ELA214002__testmultiplegenomes.RAST.CDS.421.
- CDP-1,2-dianteisopentadecanoylglycerol (12-methyl-tetradecanoyl, anteiso-C15) + Glycerol 3-phosphate → CMP + H+ + Phosphatidylglycerophosphate (12-methyl-tetradecanoyl, anteiso-C15) in the cytosol. anteisopentadecanoyl-CDPdiacylglycerolsn-glycerol-3-phosphate 3-phosphatidyltransferase, encoded by Latilactobacillus_curvatus_ELA214002__testmultiplegenomes.RAST.CDS.421.
- CDP-1,2-dianteisoheptadecanoylglycerol (14-methyl-hexadecanoyl, anteiso-C17) + Glycerol 3-phosphate → CMP + H+ + Phosphatidylglycerophosphate (14-methyl-hexadecanoyl, anteiso-C17) in the cytosol. anteisoheptadecanoyl-CDPdiacylglycerolsn-glycerol-3-phosphate 3-phosphatidyltransferase, encoded by Latilactobacillus_curvatus_ELA214002__testmultiplegenomes.RAST.CDS.421.
- CDP-1,2-diisotetradecanoylglycerol (12-methyl-tridecanoyl, iso-C14) + Glycerol 3-phosphate → CMP + H+ + Phosphatidylglycerophosphate (12-methyltridecanoyl, iso-C14) in the cytosol. isotetradecanoyl-CDPdiacylglycerolsn-glycerol-3-phosphate 3-phosphatidyltransferase, encoded by Latilactobacillus_curvatus_ELA214002__testmultiplegenomes.RAST.CDS.421.
- CDP-1,2-diisopentadecanoylglycerol (13-methyl-tetradecanoyl, iso-C15) + Glycerol 3-phosphate → CMP + H+ + Phosphatidylglycerophosphate (13-methyltetradecanoyl, iso-C15) in the cytosol. isopentadecanoyl-CDPdiacylglycerolsn-glycerol-3-phosphate 3-phosphatidyltransferase, encoded by Latilactobacillus_curvatus_ELA214002__testmultiplegenomes.RAST.CDS.421.
- CDP-1,2-diisohexadecanoylglycerol (14-methyl-pentadecanoyl, iso-C16) + Glycerol 3-phosphate → CMP + H+ + Phosphatidylglycerophosphate (14-methylpentadecanoyl, iso-C16) in the cytosol. isohexadecanoyl-CDPdiacylglycerolsn-glycerol-3-phosphate 3-phosphatidyltransferase, encoded by Latilactobacillus_curvatus_ELA214002__testmultiplegenomes.RAST.CDS.421.
- CDP-1,2-diisoheptadecanoylglycerol (15-methyl-hexadecanoyl, iso-C17) + Glycerol 3-phosphate → CMP + H+ + Phosphatidylglycerophosphate (15-methyl-hexadecanoyl, iso-C17) in the cytosol. isoheptadecanoyl-CDPdiacylglycerolsn-glycerol-3-phosphate 3-phosphatidyltransferase, encoded by Latilactobacillus_curvatus_ELA214002__testmultiplegenomes.RAST.CDS.421.
- CoA + Octadecanoyl-ACP (n-C18:0ACP) ⇌ acyl carrier protein + Stearoyl-CoA (n-C18:0CoA) in the cytosol. stearyl-ACP[acyl-carrier-protein] transferase, encoded by Latilactobacillus_curvatus_ELA214002__testmultiplegenomes.RAST.CDS.960.
- CDP-1,2-dioctadecanoylglycerol + L-serine → CMP + H+ + phosphatidylserine (dioctadecanoyl, n-C18:0) in the cytosol. Phosphatidylserine syntase (n-C18:0) (EC 2.7.8.8), no gene assigned.
- H+ + phosphatidylserine (dioctadecanoyl, n-C18:0) → CO2 + phosphatidylethanolamine (dioctadecanoyl, n-C18:0) in the cytosol. Phosphatidylserine decarboxylase (n-C18:0) (EC 4.1.1.65), no gene assigned.
- 1,2-Diacyl-sn-glycerol (dioctadec-11-enoyl, n-C18:1) + ATP → ADP + H+ + 1,2-dioctadec-11-enoyl-sn-glycerol 3-phosphate in the cytosol. diacylglycerol kinase (n-C18:1), encoded by Latilactobacillus_curvatus_ELA214002__testmultiplegenomes.RAST.CDS.1714.
- CTP + H+ + 1,2-dioctadec-11-enoyl-sn-glycerol 3-phosphate → CDP-1,2-dioctadec-11-enoylglycerol + Diphosphate in the cytosol. CDP-diacylglycerol synthetase (n-C18:1) (EC 2.7.7.41), encoded by Latilactobacillus_curvatus_ELA214002__testmultiplegenomes.RAST.CDS.1458.
- sn-Glycero-3-phosphocholine + H2O → Choline + Glycerol 3-phosphate + H+ in the cytosol. Glycerophosphodiester Phosphodiesterase (Glycerophosphocholine) (EC 3.1.4.2, 3.1.4.46), encoded by Latilactobacillus_curvatus_ELA214002__testmultiplegenomes.RAST.CDS.347 or Latilactobacillus_curvatus_ELA214002__testmultiplegenomes.RAST.CDS.1560 or Latilactobacillus_curvatus_ELA214002__testmultiplegenomes.RAST.CDS.312.
- Glycerophosphoserine + H2O → Glycerol 3-phosphate + H+ + L-serine in the cytosol. Glycerophosphodiester phosphodiesterase (Glycerophosphoserine) (EC 3.1.4.46), encoded by Latilactobacillus_curvatus_ELA214002__testmultiplegenomes.RAST.CDS.312 or Latilactobacillus_curvatus_ELA214002__testmultiplegenomes.RAST.CDS.347 or Latilactobacillus_curvatus_ELA214002__testmultiplegenomes.RAST.CDS.1560.
- 1,2-Dianteisoheptadecanoyl-sn-glycerol + ATP → ADP + H+ + 1,2-dianteisoheptadecanoyl-sn-glycerol 3-phosphate (14-methyl-hexadecanoyl, anteiso-C17) in the cytosol. anteisoheptadecanoyl-Diacylglycerol kinase, encoded by Latilactobacillus_curvatus_ELA214002__testmultiplegenomes.RAST.CDS.1714.
- CTP + H+ + 1,2-dianteisoheptadecanoyl-sn-glycerol 3-phosphate (14-methyl-hexadecanoyl, anteiso-C17) → CDP-1,2-dianteisoheptadecanoylglycerol (14-methyl-hexadecanoyl, anteiso-C17) + Diphosphate in the cytosol. anteisoheptadecanoyl-phosphatidate cytidylyltransferase, encoded by Latilactobacillus_curvatus_ELA214002__testmultiplegenomes.RAST.CDS.1458.
- 1,2-Dianteisopentadecanoyl-sn-glycerol + ATP → ADP + H+ + 1,2-dianteisopentadecanoyl-sn-glycerol 3-phosphate (12-methyl-tetradecanoyl, anteiso-C15) in the cytosol. anteisopentadecanoyl-Diacylglycerol kinase, encoded by Latilactobacillus_curvatus_ELA214002__testmultiplegenomes.RAST.CDS.1714.
- CTP + H+ + 1,2-dianteisopentadecanoyl-sn-glycerol 3-phosphate (12-methyl-tetradecanoyl, anteiso-C15) → CDP-1,2-dianteisopentadecanoylglycerol (12-methyl-tetradecanoyl, anteiso-C15) + Diphosphate in the cytosol. anteisopentadecanoyl-phosphatidate cytidylyltransferase, encoded by Latilactobacillus_curvatus_ELA214002__testmultiplegenomes.RAST.CDS.1458.
- 1,2-Diisoheptadecanoyl-sn-glycerol + ATP → ADP + H+ + 1,2-diisoheptadecanoyl-sn-glycerol 3-phosphate (15-methyl-hexadecanoyl, iso-C17) in the cytosol. isoheptadecanoyl-Diacylglycerol kinase, encoded by Latilactobacillus_curvatus_ELA214002__testmultiplegenomes.RAST.CDS.1714.
- CTP + H+ + 1,2-diisoheptadecanoyl-sn-glycerol 3-phosphate (15-methyl-hexadecanoyl, iso-C17) → CDP-1,2-diisoheptadecanoylglycerol (15-methyl-hexadecanoyl, iso-C17) + Diphosphate in the cytosol. isoheptadecanoyl-phosphatidate cytidylyltransferase, encoded by Latilactobacillus_curvatus_ELA214002__testmultiplegenomes.RAST.CDS.1458.
- 1,2-Diisohexadecanoyl-sn-glycerol + ATP → ADP + H+ + 1,2-diisohexadecanoyl-sn-glycerol 3-phosphate (14-methyl-pentadecanoyl, iso-C16) in the cytosol. isohexadecanoyl-Diacylglycerol kinase, encoded by Latilactobacillus_curvatus_ELA214002__testmultiplegenomes.RAST.CDS.1714.
- CTP + H+ + 1,2-diisohexadecanoyl-sn-glycerol 3-phosphate (14-methyl-pentadecanoyl, iso-C16) → CDP-1,2-diisohexadecanoylglycerol (14-methyl-pentadecanoyl, iso-C16) + Diphosphate in the cytosol. isohexadecanoyl-phosphatidate cytidylyltransferase, encoded by Latilactobacillus_curvatus_ELA214002__testmultiplegenomes.RAST.CDS.1458.
- 1,2-Diisopentadecanoyl-sn-glycerol + ATP → ADP + H+ + 1,2-diisopentadecanoyl-sn-glycerol 3-phosphate (13-methyl-tetradecanoyl, iso-C15) in the cytosol. isopentadecanoyl-Diacylglycerol kinase, encoded by Latilactobacillus_curvatus_ELA214002__testmultiplegenomes.RAST.CDS.1714.
- CTP + H+ + 1,2-diisopentadecanoyl-sn-glycerol 3-phosphate (13-methyl-tetradecanoyl, iso-C15) → CDP-1,2-diisopentadecanoylglycerol (13-methyl-tetradecanoyl, iso-C15) + Diphosphate in the cytosol. isopentadecanoyl-phosphatidate cytidylyltransferase, encoded by Latilactobacillus_curvatus_ELA214002__testmultiplegenomes.RAST.CDS.1458.
- 1,2-Diisotetradecanoyl-sn-glycerol + ATP → ADP + H+ + 1,2-diisotetradecanoyl-sn-glycerol 3-phosphate (12-methyl-tridecanoyl, iso-C14) in the cytosol. isotetradecanoyl-Diacylglycerol kinase, encoded by Latilactobacillus_curvatus_ELA214002__testmultiplegenomes.RAST.CDS.1714.
- CTP + H+ + 1,2-diisotetradecanoyl-sn-glycerol 3-phosphate (12-methyl-tridecanoyl, iso-C14) → CDP-1,2-diisotetradecanoylglycerol (12-methyl-tridecanoyl, iso-C14) + Diphosphate in the cytosol. isotetradecanoyl-phosphatidate cytidylyltransferase, encoded by Latilactobacillus_curvatus_ELA214002__testmultiplegenomes.RAST.CDS.1458.
- 1-tetradecanoyl-sn-glycerol 3-phosphate + H2O → Glycerol 3-phosphate + H+ + tetradecanoate (n-C14:0) in the cytosol. Lysophospholipase L1 (2-acylglycerophosphotidate, n-C14:0), encoded by Latilactobacillus_curvatus_ELA214002__testmultiplegenomes.RAST.CDS.1824 or Latilactobacillus_curvatus_ELA214002__testmultiplegenomes.RAST.CDS.1825.
- 1-hexadec-9-enoyl-sn-glycerol 3-phosphate + H2O → Glycerol 3-phosphate + H+ + Hexadecenoate (n-C16:1) in the cytosol. Lysophospholipase L1 (2-acylglycerophosphotidate, n-C16:1), encoded by Latilactobacillus_curvatus_ELA214002__testmultiplegenomes.RAST.CDS.1824 or Latilactobacillus_curvatus_ELA214002__testmultiplegenomes.RAST.CDS.1825.
- 1-octadecanoyl-sn-glycerol 3-phosphate + H2O → Glycerol 3-phosphate + H+ + octadecanoate (n-C18:0) in the cytosol. Lysophospholipase L1 (2-acylglycerophosphotidate, n-C18:0), encoded by Latilactobacillus_curvatus_ELA214002__testmultiplegenomes.RAST.CDS.1824 or Latilactobacillus_curvatus_ELA214002__testmultiplegenomes.RAST.CDS.1825.
- 1-octadec-11-enoyl-sn-glycerol 3-phosphate + H2O → Glycerol 3-phosphate + H+ + octadecenoate (n-C18:1) in the cytosol. Lysophospholipase L1 (2-acylglycerophosphotidate, n-C18:1), encoded by Latilactobacillus_curvatus_ELA214002__testmultiplegenomes.RAST.CDS.1824 or Latilactobacillus_curvatus_ELA214002__testmultiplegenomes.RAST.CDS.1825.
- 1-Acyl-sn-glycero-3-phosphoethanolamine (n-C12:0) + H2O → laurate + sn-Glycero-3-phosphoethanolamine + H+ in the cytosol. Lysophospholipase L1 (2-acylglycerophosphoethanolamine, n-C12:0), encoded by Latilactobacillus_curvatus_ELA214002__testmultiplegenomes.RAST.CDS.1825 or Latilactobacillus_curvatus_ELA214002__testmultiplegenomes.RAST.CDS.1824.
- sn-Glycero-3-phosphoethanolamine + H2O → Ethanolamine + Glycerol 3-phosphate + H+ in the cytosol. Glycerophosphodiester phosphodiesterase (Glycerophosphoethanolamine) (EC 3.1.4.2, 3.1.4.46), encoded by Latilactobacillus_curvatus_ELA214002__testmultiplegenomes.RAST.CDS.1560 or Latilactobacillus_curvatus_ELA214002__testmultiplegenomes.RAST.CDS.347 or Latilactobacillus_curvatus_ELA214002__testmultiplegenomes.RAST.CDS.312.
- 1-Acyl-sn-glycero-3-phosphoethanolamine (n-C14:0) + H2O → sn-Glycero-3-phosphoethanolamine + H+ + tetradecanoate (n-C14:0) in the cytosol. Lysophospholipase L1 (2-acylglycerophosphoethanolamine, n-C14:0), encoded by Latilactobacillus_curvatus_ELA214002__testmultiplegenomes.RAST.CDS.1824 or Latilactobacillus_curvatus_ELA214002__testmultiplegenomes.RAST.CDS.1825.
- 1-Acyl-sn-glycero-3-phosphoethanolamine (n-C14:1) + H2O → sn-Glycero-3-phosphoethanolamine + H+ + tetradecenoate (n-C14:1) in the cytosol. Lysophospholipase L1 (2-acylglycerophosphoethanolamine, n-C14:1), encoded by Latilactobacillus_curvatus_ELA214002__testmultiplegenomes.RAST.CDS.1825 or Latilactobacillus_curvatus_ELA214002__testmultiplegenomes.RAST.CDS.1824.
- 1-Acyl-sn-glycero-3-phosphoethanolamine (n-C16:0) + H2O → sn-Glycero-3-phosphoethanolamine + H+ + Hexadecanoate (n-C16:0) in the cytosol. Lysophospholipase L1 (2-acylglycerophosphoethanolamine, n-C16:0), encoded by Latilactobacillus_curvatus_ELA214002__testmultiplegenomes.RAST.CDS.1824 or Latilactobacillus_curvatus_ELA214002__testmultiplegenomes.RAST.CDS.1825.
- 1-Acyl-sn-glycero-3-phosphoethanolamine (n-C16:1) + H2O → sn-Glycero-3-phosphoethanolamine + H+ + Hexadecenoate (n-C16:1) in the cytosol. Lysophospholipase L1 (2-acylglycerophosphoethanolamine, n-C16:1), encoded by Latilactobacillus_curvatus_ELA214002__testmultiplegenomes.RAST.CDS.1824 or Latilactobacillus_curvatus_ELA214002__testmultiplegenomes.RAST.CDS.1825.
- 1-Acyl-sn-glycero-3-phosphoglycerol (n-C12:0) + H2O → laurate + Glycerophosphoglycerol + H+ in the cytosol. Lysophospholipase L1 (2-acylglycerophosphoglycerol, n-C12:0), encoded by Latilactobacillus_curvatus_ELA214002__testmultiplegenomes.RAST.CDS.1825 or Latilactobacillus_curvatus_ELA214002__testmultiplegenomes.RAST.CDS.1824.
- Glycerophosphoglycerol + H2O → Glycerol 3-phosphate + Glycerol + H+ in the cytosol. Glycerophosphodiester phosphodiesterase (Glycerophosphoglycerol) (EC 3.1.4.46), encoded by Latilactobacillus_curvatus_ELA214002__testmultiplegenomes.RAST.CDS.347 or Latilactobacillus_curvatus_ELA214002__testmultiplegenomes.RAST.CDS.1560 or Latilactobacillus_curvatus_ELA214002__testmultiplegenomes.RAST.CDS.312.
- 1-Acyl-sn-glycero-3-phosphoglycerol (n-C14:0) + H2O → Glycerophosphoglycerol + H+ + tetradecanoate (n-C14:0) in the cytosol. Lysophospholipase L1 (2-acylglycerophosphoglycerol, n-C14:0), encoded by Latilactobacillus_curvatus_ELA214002__testmultiplegenomes.RAST.CDS.1825 or Latilactobacillus_curvatus_ELA214002__testmultiplegenomes.RAST.CDS.1824.
- 1-Acyl-sn-glycero-3-phosphoglycerol (n-C14:1) + H2O → Glycerophosphoglycerol + H+ + tetradecenoate (n-C14:1) in the cytosol. Lysophospholipase L1 (2-acylglycerophosphoglycerol, n-C14:1), encoded by Latilactobacillus_curvatus_ELA214002__testmultiplegenomes.RAST.CDS.1824 or Latilactobacillus_curvatus_ELA214002__testmultiplegenomes.RAST.CDS.1825.
- 1-Acyl-sn-glycero-3-phosphoglycerol (n-C16:0) + H2O → Glycerophosphoglycerol + H+ + Hexadecanoate (n-C16:0) in the cytosol. Lysophospholipase L1 (2-acylglycerophosphoglycerol, n-C16:0), encoded by Latilactobacillus_curvatus_ELA214002__testmultiplegenomes.RAST.CDS.1825 or Latilactobacillus_curvatus_ELA214002__testmultiplegenomes.RAST.CDS.1824.
- 1-Acyl-sn-glycero-3-phosphoglycerol (n-C16:1) + H2O → Glycerophosphoglycerol + H+ + Hexadecenoate (n-C16:1) in the cytosol. Lysophospholipase L1 (2-acylglycerophosphoglycerol, n-C16:1), encoded by Latilactobacillus_curvatus_ELA214002__testmultiplegenomes.RAST.CDS.1825 or Latilactobacillus_curvatus_ELA214002__testmultiplegenomes.RAST.CDS.1824.
- 1-Acyl-sn-glycero-3-phosphoglycerol (n-C18:0) + H2O → Glycerophosphoglycerol + H+ + octadecanoate (n-C18:0) in the cytosol. Lysophospholipase L1 (2-acylglycerophosphoglycerol, n-C18:0), encoded by Latilactobacillus_curvatus_ELA214002__testmultiplegenomes.RAST.CDS.1824 or Latilactobacillus_curvatus_ELA214002__testmultiplegenomes.RAST.CDS.1825.
- 1-Acyl-sn-glycero-3-phosphoglycerol (n-C18:1) + H2O → Glycerophosphoglycerol + H+ + octadecenoate (n-C18:1) in the cytosol. Lysophospholipase L1 (2-acylglycerophosphoglycerol, n-C18:1), encoded by Latilactobacillus_curvatus_ELA214002__testmultiplegenomes.RAST.CDS.1824 or Latilactobacillus_curvatus_ELA214002__testmultiplegenomes.RAST.CDS.1825.
- 2-dodecanoyl-sn-glycerol 3-phosphate + H2O → laurate + Glycerol 3-phosphate + 2 H+ in the cytosol. Lysophospholipase L2 (2-acylglycerophosphotidate, n-C12:0) (EC 3.1.1.5), encoded by Latilactobacillus_curvatus_ELA214002__testmultiplegenomes.RAST.CDS.1824 or Latilactobacillus_curvatus_ELA214002__testmultiplegenomes.RAST.CDS.1825.
- 2-tetradecanoyl-sn-glycerol 3-phosphate + H2O → Glycerol 3-phosphate + 2 H+ + tetradecanoate (n-C14:0) in the cytosol. Lysophospholipase L2 (2-acylglycerophosphotidate, n-C14:0) (EC 3.1.1.5), encoded by Latilactobacillus_curvatus_ELA214002__testmultiplegenomes.RAST.CDS.1824 or Latilactobacillus_curvatus_ELA214002__testmultiplegenomes.RAST.CDS.1825.
- 2-tetradec-7-enoyl-sn-glycerol 3-phosphate + H2O → Glycerol 3-phosphate + 2 H+ + tetradecenoate (n-C14:1) in the cytosol. Lysophospholipase L2 (2-acylglycerophosphotidate, n-C14:1) (EC 3.1.1.5), encoded by Latilactobacillus_curvatus_ELA214002__testmultiplegenomes.RAST.CDS.1824 or Latilactobacillus_curvatus_ELA214002__testmultiplegenomes.RAST.CDS.1825.
- 2-hexadecanoyl-sn-glycerol 3-phosphate + H2O → Glycerol 3-phosphate + 2 H+ + Hexadecanoate (n-C16:0) in the cytosol. Lysophospholipase L2 (2-acylglycerophosphotidate, n-C16:0) (EC 3.1.1.5), encoded by Latilactobacillus_curvatus_ELA214002__testmultiplegenomes.RAST.CDS.1824 or Latilactobacillus_curvatus_ELA214002__testmultiplegenomes.RAST.CDS.1825.
- 2-hexadec-9-enoyl-sn-glycerol 3-phosphate + H2O → Glycerol 3-phosphate + 2 H+ + Hexadecenoate (n-C16:1) in the cytosol. Lysophospholipase L2 (2-acylglycerophosphotidate, n-C16:1), encoded by Latilactobacillus_curvatus_ELA214002__testmultiplegenomes.RAST.CDS.1825 or Latilactobacillus_curvatus_ELA214002__testmultiplegenomes.RAST.CDS.1824.
- 2-octadecanoyl-sn-glycerol 3-phosphate + H2O → Glycerol 3-phosphate + 2 H+ + octadecanoate (n-C18:0) in the cytosol. Lysophospholipase L2 (2-acylglycerophosphotidate, n-C18:0) (EC 3.1.1.5), encoded by Latilactobacillus_curvatus_ELA214002__testmultiplegenomes.RAST.CDS.1824 or Latilactobacillus_curvatus_ELA214002__testmultiplegenomes.RAST.CDS.1825.
- 2-octadec-11-enoyl-sn-glycerol 3-phosphate + H2O → Glycerol 3-phosphate + 2 H+ + octadecenoate (n-C18:1) in the cytosol. Lysophospholipase L2 (2-acylglycerophosphotidate, n-C18:1), encoded by Latilactobacillus_curvatus_ELA214002__testmultiplegenomes.RAST.CDS.1825 or Latilactobacillus_curvatus_ELA214002__testmultiplegenomes.RAST.CDS.1824.
- 2-Acyl-sn-glycero-3-phosphoethanolamine (n-C12:0) + H2O → laurate + sn-Glycero-3-phosphoethanolamine + H+ in the cytosol. Lysophospholipase L2 (2-acylglycerophosphoethanolamine, n-C12:0), encoded by Latilactobacillus_curvatus_ELA214002__testmultiplegenomes.RAST.CDS.1824 or Latilactobacillus_curvatus_ELA214002__testmultiplegenomes.RAST.CDS.1825.
- 2-Acyl-sn-glycero-3-phosphoethanolamine (n-C14:0) + H2O → sn-Glycero-3-phosphoethanolamine + H+ + tetradecanoate (n-C14:0) in the cytosol. Lysophospholipase L2 (2-acylglycerophosphoethanolamine, n-C14:0), encoded by Latilactobacillus_curvatus_ELA214002__testmultiplegenomes.RAST.CDS.1825 or Latilactobacillus_curvatus_ELA214002__testmultiplegenomes.RAST.CDS.1824.
- 2-Acyl-sn-glycero-3-phosphoethanolamine (n-C14:1) + H2O → sn-Glycero-3-phosphoethanolamine + H+ + tetradecenoate (n-C14:1) in the cytosol. Lysophospholipase L2 (2-acylglycerophosphoethanolamine, n-C14:1), encoded by Latilactobacillus_curvatus_ELA214002__testmultiplegenomes.RAST.CDS.1824 or Latilactobacillus_curvatus_ELA214002__testmultiplegenomes.RAST.CDS.1825.
- 2-Acyl-sn-glycero-3-phosphoethanolamine (n-C16:0) + H2O → sn-Glycero-3-phosphoethanolamine + H+ + Hexadecanoate (n-C16:0) in the cytosol. Lysophospholipase L2 (2-acylglycerophosphoethanolamine, n-C16:0) (EC 3.1.1.5), encoded by Latilactobacillus_curvatus_ELA214002__testmultiplegenomes.RAST.CDS.1825 or Latilactobacillus_curvatus_ELA214002__testmultiplegenomes.RAST.CDS.1824.
- 2-Acyl-sn-glycero-3-phosphoethanolamine (n-C16:1) + H2O → sn-Glycero-3-phosphoethanolamine + H+ + Hexadecenoate (n-C16:1) in the cytosol. Lysophospholipase L2 (2-acylglycerophosphoethanolamine, n-C16:1), encoded by Latilactobacillus_curvatus_ELA214002__testmultiplegenomes.RAST.CDS.1824 or Latilactobacillus_curvatus_ELA214002__testmultiplegenomes.RAST.CDS.1825.
- 2-Acyl-sn-glycero-3-phosphoethanolamine (n-C18:0) + H2O → sn-Glycero-3-phosphoethanolamine + H+ + octadecanoate (n-C18:0) in the cytosol. Lysophospholipase L2 (2-acylglycerophosphoethanolamine, n-C18:0) (EC 3.1.1.5), encoded by Latilactobacillus_curvatus_ELA214002__testmultiplegenomes.RAST.CDS.1824 or Latilactobacillus_curvatus_ELA214002__testmultiplegenomes.RAST.CDS.1825.
- 2-Acyl-sn-glycero-3-phosphoethanolamine (n-C18:1) + H2O → sn-Glycero-3-phosphoethanolamine + H+ + octadecenoate (n-C18:1) in the cytosol. Lysophospholipase L2 (2-acylglycerophosphoethanolamine, n-C18:1), encoded by Latilactobacillus_curvatus_ELA214002__testmultiplegenomes.RAST.CDS.1824 or Latilactobacillus_curvatus_ELA214002__testmultiplegenomes.RAST.CDS.1825.
- 2-Acyl-sn-glycero-3-phosphoglycerol (n-C12:0) + H2O → laurate + Glycerophosphoglycerol + H+ in the cytosol. Lysophospholipase L2 (2-acylglycerophosphoglycerol, n-C12:0), encoded by Latilactobacillus_curvatus_ELA214002__testmultiplegenomes.RAST.CDS.1825 or Latilactobacillus_curvatus_ELA214002__testmultiplegenomes.RAST.CDS.1824.
- 2-Acyl-sn-glycero-3-phosphoglycerol (n-C14:0) + H2O → Glycerophosphoglycerol + H+ + tetradecanoate (n-C14:0) in the cytosol. Lysophospholipase L2 (2-acylglycerophosphoglycerol, n-C14:0), encoded by Latilactobacillus_curvatus_ELA214002__testmultiplegenomes.RAST.CDS.1825 or Latilactobacillus_curvatus_ELA214002__testmultiplegenomes.RAST.CDS.1824.
- 2-Acyl-sn-glycero-3-phosphoglycerol (n-C14:1) + H2O → Glycerophosphoglycerol + H+ + tetradecenoate (n-C14:1) in the cytosol. Lysophospholipase L2 (2-acylglycerophosphoglycerol, n-C14:1), encoded by Latilactobacillus_curvatus_ELA214002__testmultiplegenomes.RAST.CDS.1824 or Latilactobacillus_curvatus_ELA214002__testmultiplegenomes.RAST.CDS.1825.
- 2-Acyl-sn-glycero-3-phosphoglycerol (n-C16:0) + H2O → Glycerophosphoglycerol + H+ + Hexadecanoate (n-C16:0) in the cytosol. Lysophospholipase L2 (2-acylglycerophosphoglycerol, n-C16:0), encoded by Latilactobacillus_curvatus_ELA214002__testmultiplegenomes.RAST.CDS.1825 or Latilactobacillus_curvatus_ELA214002__testmultiplegenomes.RAST.CDS.1824.
- 2-Acyl-sn-glycero-3-phosphoglycerol (n-C16:1) + H2O → Glycerophosphoglycerol + H+ + Hexadecenoate (n-C16:1) in the cytosol. Lysophospholipase L2 (2-acylglycerophosphoglycerol, n-C16:1), encoded by Latilactobacillus_curvatus_ELA214002__testmultiplegenomes.RAST.CDS.1825 or Latilactobacillus_curvatus_ELA214002__testmultiplegenomes.RAST.CDS.1824.
- 2-Acyl-sn-glycero-3-phosphoglycerol (n-C18:0) + H2O → Glycerophosphoglycerol + H+ + octadecanoate (n-C18:0) in the cytosol. Lysophospholipase L2 (2-acylglycerophosphoglycerol, n-C18:0), encoded by Latilactobacillus_curvatus_ELA214002__testmultiplegenomes.RAST.CDS.1824 or Latilactobacillus_curvatus_ELA214002__testmultiplegenomes.RAST.CDS.1825.
- 2-Acyl-sn-glycero-3-phosphoglycerol (n-C18:1) + H2O → Glycerophosphoglycerol + H+ + octadecenoate (n-C18:1) in the cytosol. Lysophospholipase L2 (2-acylglycerophosphoglycerol, n-C18:1), encoded by Latilactobacillus_curvatus_ELA214002__testmultiplegenomes.RAST.CDS.1825 or Latilactobacillus_curvatus_ELA214002__testmultiplegenomes.RAST.CDS.1824.

Subsystem: Glycerophospholipid metabolism